# C5-Branched dibasic acid metabolism - Synechocystis sp. LKSZ1
KEGG pathway syns00660
Organism: Synechocystis sp. LKSZ1 (Prokaryotes > Bacteria > Cyanobacteriota > Synechocystis)
Derived from the reference map by orthology, which does not show that the pathway is active here.
Only part of this genome's gene assignments is listed here.
Class: Metabolism > Carbohydrate metabolism

[Reactions]
  (R)-2-Methylmalate <=> 2-Methylmaleate. (R)-2-Methylmalate <=> 2-Methylmaleate + H2O (R03896, EC 4.2.1.35). Catalysed by 3-isopropylmalate/(R)-2-methylmalate dehydratase large subunit: leuC (OLK001_06740).
  2-Methylmaleate <=> D-erythro-3-Methylmalate. 2-Methylmaleate + H2O <=> D-erythro-3-Methylmalate (R03898, EC 4.2.1.35). Catalysed by 3-isopropylmalate/(R)-2-methylmalate dehydratase large subunit: leuC.
  D-erythro-3-Methylmalate <=> 2-Oxobutanoate. 2-Oxobutanoate + CO2 + NADH + H+ <=> D-erythro-3-Methylmalate + NAD+ (R00994, EC 1.1.1.85). Catalysed by 3-isopropylmalate dehydrogenase: leuB (OLK001_22340).
  Pyruvate => (S)-2-Acetolactate. (S)-2-Acetolactate + CO2 <=> 2 Pyruvate (R00226, EC 2.2.1.6). Catalysed by acetolactate synthase I/II/III large subunit: ilvG (OLK001_00850), ilvB (OLK001_20140); acetolactate synthase I/III small subunit: ilvN (OLK001_12230).
